One subsystem of Flavobacterium_johnsonia_johnsoniae_UW101_SEED_model (yw595/SEED), a genome-scale metabolic model of Flavobacterium johnsoniae UW101: 3 reactions and 3 genes.

reaction | equation | compartment | EC | gene rule | PMID
(S)-Malate:NADP+ oxidoreductase(oxaloacetate-decarboxylating) | NADP + L-Malate → NADPH + CO2 + Pyruvate | cytosol | 1.1.1.39 | peg.1645 | -
ATP:pyruvate O2-phosphotransferase | ATP + Pyruvate ⇌ ADP + Phosphoenolpyruvate | cytosol | 2.7.1.40 | peg.1136 | -
ATP:oxaloacetate carboxy-lyase (transphosphorylating) | ATP + Oxaloacetate + H+ → ADP + CO2 + Phosphoenolpyruvate | cytosol | 4.1.1.49 | peg.1360 | -

Genes: peg.1645, peg.1136, peg.1360

Subsystem: Pyruvate metabolism I: anaplerotic reactions, PEP